A KEGG organism pathway
Organism: Halanaeroarchaeum sulfurireducens M27-SA2 (Prokaryotes > Archaea > Methanobacteriota > Halanaeroarchaeum)
Derived from the reference map by orthology, which does not show that the pathway is active here.

Reaction sequence 1
(1) Pyruvate => (S)-2-Acetolactate. (S)-2-Acetolactate + CO2 <=> 2 Pyruvate (R00226, EC 2.2.1.6). Catalysed by acetolactate synthase I/II/III large subunit: ilvH1 (HLASA_1845); acetolactate synthase I/III small subunit: ilvH2 (HLASA_1846).
(2) (S)-2-Acetolactate <=> 3-Hydroxy-3-methyl-2-oxobutanoic acid (R05071, EC 1.1.1.86). Catalysed by ketol-acid reductoisomerase: ilvC (HLASA_1847).
(3) 3-Hydroxy-3-methyl-2-oxobutanoic acid <=> (R)-2,3-Dihydroxy-3-methylbutanoate. (R)-2,3-Dihydroxy-3-methylbutanoate + NADP+ <=> 3-Hydroxy-3-methyl-2-oxobutanoic acid + NADPH + H+ (R04440, EC 1.1.1.86). Catalysed by ketol-acid reductoisomerase: ilvC.
* Alternative to steps 2-3: (S)-2-Acetolactate => (R)-2,3-Dihydroxy-3-methylbutanoate. (R)-2,3-Dihydroxy-3-methylbutanoate + NADP+ <=> (S)-2-Acetolactate + NADPH + H+ (R04439, EC 1.1.1.86). Catalysed by ketol-acid reductoisomerase: ilvC.
(4) (R)-2,3-Dihydroxy-3-methylbutanoate => 3-Methyl-2-oxobutanoic acid. (R)-2,3-Dihydroxy-3-methylbutanoate <=> 3-Methyl-2-oxobutanoic acid + H2O (R04441, EC 4.2.1.9). Catalysed by dihydroxy-acid dehydratase: ilvD (HLASA_0990).
(5) 3-Methyl-2-oxobutanoic acid => L-Valine. L-Valine + 2-Oxoglutarate <=> 3-Methyl-2-oxobutanoic acid + L-Glutamate (R01214, EC 2.6.1.42). Catalysed by branched-chain amino acid aminotransferase: ilvE (HLASA_0222), pabC (HLASA_1863).
(6) New starting compound: 2-Oxobutanoate => (S)-2-Aceto-2-hydroxybutanoate. Pyruvate + 2-Oxobutanoate <=> (S)-2-Aceto-2-hydroxybutanoate + CO2 (R08648, EC 2.2.1.6). Catalysed by acetolactate synthase I/II/III large subunit: ilvH1; acetolactate synthase I/III small subunit: ilvH2.
(7) (S)-2-Aceto-2-hydroxybutanoate <=> (R)-3-Hydroxy-3-methyl-2-oxopentanoate (R05069, EC 1.1.1.86). Catalysed by ketol-acid reductoisomerase: ilvC.
(8) (R)-3-Hydroxy-3-methyl-2-oxopentanoate <=> (R)-2,3-Dihydroxy-3-methylpentanoate. (R)-2,3-Dihydroxy-3-methylpentanoate + NADP+ <=> (R)-3-Hydroxy-3-methyl-2-oxopentanoate + NADPH + H+ (R05068, EC 1.1.1.86). Catalysed by ketol-acid reductoisomerase: ilvC.
(9) (R)-2,3-Dihydroxy-3-methylpentanoate => (S)-3-Methyl-2-oxopentanoic acid. (R)-2,3-Dihydroxy-3-methylpentanoate <=> (S)-3-Methyl-2-oxopentanoic acid + H2O (R05070, EC 4.2.1.9). Catalysed by dihydroxy-acid dehydratase: ilvD.
(10) (S)-3-Methyl-2-oxopentanoic acid => L-Isoleucine. L-Isoleucine + 2-Oxoglutarate <=> (S)-3-Methyl-2-oxopentanoic acid + L-Glutamate (R02199, EC 2.6.1.42). Catalysed by branched-chain amino acid aminotransferase: ilvE, pabC.

Reaction sequence 2
(1) Pyruvate => (R)-2-Methylmalate. Acetyl-CoA + Pyruvate + H2O <=> (R)-2-Methylmalate + CoA (R07399, EC 2.3.3.21). Catalysed by (R)-citramalate synthase: leuA1 (HLASA_0556).
(2) (R)-2-Methylmalate => 2-Methylmaleate. (R)-2-Methylmalate <=> 2-Methylmaleate + H2O (R03896, EC 4.2.1.35). Catalysed by 3-isopropylmalate/(R)-2-methylmalate dehydratase large subunit: leuC1 (HLASA_0249), leuC2 (HLASA_1848); 3-isopropylmalate/(R)-2-methylmalate dehydratase small subunit: leuD1 (HLASA_0250), leuD2 (HLASA_1849).
(3) 2-Methylmaleate => D-erythro-3-Methylmalate. 2-Methylmaleate + H2O <=> D-erythro-3-Methylmalate (R03898, EC 4.2.1.35). Catalysed by 3-isopropylmalate/(R)-2-methylmalate dehydratase large subunit: leuC1, leuC2; 3-isopropylmalate/(R)-2-methylmalate dehydratase small subunit: leuD1, leuD2.
(4) D-erythro-3-Methylmalate => 2-Oxobutanoate. 2-Oxobutanoate + CO2 + NADH + H+ <=> D-erythro-3-Methylmalate + NAD+ (R00994, EC 1.1.1.85). Catalysed by 3-isopropylmalate dehydrogenase: leuB (HLASA_1850).

Reaction sequence 3
(1) 3-Methyl-2-oxobutanoic acid + Acetyl-CoA => alpha-Isopropylmalate. alpha-Isopropylmalate + CoA <=> Acetyl-CoA + 3-Methyl-2-oxobutanoic acid + H2O (R01213, EC 2.3.3.13). Catalysed by 2-isopropylmalate synthase: leuA2 (HLASA_1844).
(2) alpha-Isopropylmalate <=> (2R,3S)-3-Isopropylmalate. alpha-Isopropylmalate <=> 2-Isopropylmaleate + H2O (R03968, EC 4.2.1.33). Catalysed by 3-isopropylmalate/(R)-2-methylmalate dehydratase large subunit: leuC1, leuC2; 3-isopropylmalate/(R)-2-methylmalate dehydratase small subunit: leuD1, leuD2. Then: (2R,3S)-3-Isopropylmalate <=> 2-Isopropylmaleate + H2O (R04001, EC 4.2.1.33). Catalysed by 3-isopropylmalate/(R)-2-methylmalate dehydratase large subunit: leuC1, leuC2; 3-isopropylmalate/(R)-2-methylmalate dehydratase small subunit: leuD1, leuD2.
(3) (2R,3S)-3-Isopropylmalate => 4-Methyl-2-oxopentanoate. (2R,3S)-3-Isopropylmalate + NAD+ <=> (2S)-2-Isopropyl-3-oxosuccinate + NADH + H+ (R04426, EC 1.1.1.85). Catalysed by 3-isopropylmalate dehydrogenase: leuB. Then: 4-Methyl-2-oxopentanoate + CO2 <=> (2S)-2-Isopropyl-3-oxosuccinate (R01652). Non-enzymatic.

Further reactions
* L-Threonine => 2-Oxobutanoate. L-Threonine <=> 2-Oxobutanoate + Ammonia (R00996, EC 4.3.1.19). Catalysed by threonine dehydratase: ilvA (HLASA_0234).
* L-Leucine <=> 4-Methyl-2-oxopentanoate. L-Leucine + 2-Oxoglutarate <=> 4-Methyl-2-oxopentanoate + L-Glutamate (R01090, EC 2.6.1.42). Catalysed by branched-chain amino acid aminotransferase: ilvE, pabC.

This pathway is Valine, leucine and isoleucine biosynthesis - Halanaeroarchaeum sulfurireducens M27-SA2.
KEGG pathway hsf00290
Class: Metabolism > Amino acid metabolism

Modules complete in this genome
* Valine/isoleucine biosynthesis, pyruvate => valine / 2-oxobutanoate => isoleucine (M00019)
* Isoleucine biosynthesis, pyruvate => 2-oxobutanoate (M00535)
* Isoleucine biosynthesis, threonine => 2-oxobutanoate => isoleucine (M00570)
* Leucine biosynthesis, 2-oxoisovalerate => 2-oxoisocaproate (M00432)
